Amino acids and related molecules in an organism or community that the file does not name
Subsystem of SRR9274568.asm1 (Gibbons-Lab/2021_microbiome_course_data), a genome-scale metabolic model of an organism or community that the file does not name. It holds 12 reactions and 9 genes.
The model file names no subsystems; reactions are grouped by the subsystem or pathway that their identifiers have in BiGG, VMH, KEGG or MetaCyc, so a group may be only a fragment of its pathway.

1. Acetylornithine deacetylase, EC 3.5.1.14, 3.5.1.16
   N2-Acetyl-L-ornithine + H2O => Acetate + L Ornithine  (cytosol)
   Genes: k141_25_255
   Rhea 15941, 15942; KEGG R00669; MetaNetX MNXR95377

2. Ornithine carbamoyltransferase, EC 2.1.3.3
   Carbamoyl phosphate + L Ornithine <=> L-Citrulline + H+ + Phosphate  (cytosol)
   Genes: k141_22_35
   Rhea 19513, 19514; KEGG R01398; MetaNetX MNXR102137

3. Ornithine transacetylase, EC 2.3.1.35
   N2-Acetyl-L-ornithine + L-Glutamate <=> N-Acetyl-L-glutamate + L Ornithine  (cytosol)
   Genes: k141_22_38
   Rhea 15349, 15350; KEGG R02282; MetaNetX MNXR102221

4. Dihydroxy acid dehydratase  2 3 dihydroxy 3 methylpentanoate
   (R)-2,3-Dihydroxy-3-methylpentanoate => R 2 Oxo 3 methylpentanoate + H2O  (cytosol)
   Genes: k141_25_559
   MetaNetX MNXR97360

5. Isoleucine dehydrogenase, EC 1.4.1.20, 1.4.1.9
   H2O + L-Isoleucine + NAD+ <=> R 2 Oxo 3 methylpentanoate + H+ + NADH + Ammonium  (cytosol)
   MetaNetX MNXR100816

6. Imidazole glycerol 3 phosphate synthase, EC 2.4.2.-, 4.1.3.-
   L-Glutamine + 5-[(5-phospho-1-deoxyribulos-1-ylamino)methylideneamino]-1-(5-phosphoribosyl)imidazole-4-carboxamide => 5-Amino-1-(5-Phospho-D-ribosyl)imidazole-4-carboxamide + D-erythro-1-(Imidazol-4-yl)glycerol 3-phosphate + L-Glutamate + H+  (cytosol)
   Genes: k141_23_27 or (k141_22_255 and k141_23_27)
   Rhea 24793, 24794; KEGG R04558; MetaNetX MNXR100811

7. Imidazoleglycerol phosphate dehydratase, EC 4.2.1.19
   D-erythro-1-(Imidazol-4-yl)glycerol 3-phosphate => H2O + 3-(Imidazol-4-yl)-2-oxopropyl phosphate  (cytosol)
   Genes: k141_22_257
   Rhea 11040, 11041; KEGG R03457; MetaNetX MNXR100813

8. L methionine R oxide reductase  trdrd
   L methionine R oxide + Reduced thioredoxin => H2O + L-Methionine + Oxidized thioredoxin  (cytosol)
   MetaNetX MNXR101485

9. L methionine S oxide reductase  trdrd, EC 1.8.4.13, 1.8.4.14
   L Methionine S oxide + Reduced thioredoxin => H2O + L-Methionine + Oxidized thioredoxin  (cytosol)
   KEGG R02025; MetaNetX MNXR101484

10. Phosphoribosyl AMP cyclohydrolase, EC 3.5.4.19
   H2O + 1-(5-Phosphoribosyl)-AMP => 1-(5-Phosphoribosyl)-5-[(5-phosphoribosylamino)methylideneamino]imidazole-4-carboxamide  (cytosol)
   Genes: k141_23_26
   Rhea 20049, 20050; KEGG R04037; MetaNetX MNXR103154

11. O succinylhomoserine lyase  methanethiol, EC 4.2.99.9
   Methanethiol + O-Succinyl-L-homoserine => H+ + L-Methionine + Succinate  (cytosol)
   Genes: k141_25_525
   MetaNetX MNXR104383

12. Tryptophanase  L cysteine, EC 4.4.1.1, 4.4.1.28, 4.4.1.8
   L-Cysteine + H2O => Hydrogen sulfide + Ammonium + Pyruvate  (cytosol)
   Genes: k141_25_525
   Rhea 24931, 24932; KEGG R00782; MetaNetX MNXR96994

Genes: k141_25_255, k141_25_559, k141_23_27, k141_22_255, k141_22_257, k141_22_35, k141_22_38, k141_23_26, k141_25_525